S-Adenosyl-L-Methionine Biosynthesis (SMP0426399)

Organism: Porphyromonas endodontalis ATCC 35406
Category: Metabolite Pathway / Metabolic
Propagated by homology from SMP0000857

Summary:
S-adenosyl-L-methionine biosynthesis(SAM) is synthesized in the cytosol of the cell from L-methionine and ATP. This reaction is catalyzed by methionine adenosyltransferase. L methione is taken up from the environment through a complex reaction coupled transport and then proceeds too synthesize the s adenosylmethionine through a adenosylmethionine synthase. S-adenosylmethionine then interacts with a hydrogen ion through an adenosylmethionine decarboxylase resulting in a carbon dioxide and a S-adenosyl 3-methioninamine. This compound interacts with a putrescine through a spermidine synthase resulting in a spermidine, a hydrogen ion and a S-methyl-5'-thioadenosine. The latter compound is degraded by interacting with a water molecule through a 5' methylthioadenosine nucleosidase resulting in an adenine and a S-methylthioribose which is then release into the environment